Lysine biosynthesis in Clostridium sp. 28_17
Subsystem of 1896981.0 (lanl/friendlyNets), a genome-scale metabolic model of Clostridium sp. 28_17. It holds 5 reactions and 4 genes.
The model file names no subsystems; reactions are grouped by the subsystem or pathway that their identifiers have in BiGG, VMH, KEGG or MetaCyc, so a group may be only a fragment of its pathway.

1. LL-2,6-Diaminoheptanedioate 2-epimerase, EC 5.1.1.7
   LL-2,6-Diaminopimelate <=> meso-2,6-Diaminopimelate  (cytosol)
   Genes: OKZ63446.1

2. UDP-N-acetylmuramoyl-L-alanyl-D-glutamate:(L)-meso-2,6-diaminoheptanedioate gamma-ligase (ADP-forming), EC 6.3.2.13
   UDP-N-acetylmuramoyl-L-alanyl-D-glutamate + ATP + meso-2,6-Diaminopimelate => ADP + Phosphate + H+ + UDP-N-acetylmuramoyl-L-alanyl-D-gamma-glutamyl-meso-2-6-diaminopimelate  (cytosol)
   Genes: OKZ63916.1

3. UDP-N-acetylmuramoyl-L-alanyl-D-glutamyl-meso-2,6-diaminoheptanedioate:D-alanyl-D-alanine ligase(ADP-forming), EC 6.3.2.10, 6.3.2.15
   ATP + Ala-Ala + UDP-N-acetylmuramoyl-L-alanyl-D-gamma-glutamyl-meso-2-6-diaminopimelate => ADP + Phosphate + H+ + UDP-N-acetylmuramoyl-L-alanyl-D-glutamyl-6-carboxy-L-lysyl-D-alanyl- D-alanine  (cytosol)
   Genes: OKZ62663.1

4. LL-2,6-diaminoheptanedioate:2-oxoglutarate aminotransferase, EC 2.6.1.83
   2-Oxoglutarate + LL-2,6-Diaminopimelate => tetrahydrodipicolinate + H2O + L-Glutamate + H+  (cytosol)
   Genes: OKZ63405.1

5. rxn03012, EC 3.5.99.-
   L-2-Amino-6-oxopimelate => H2O + H+ + tetrahydrodipicolinate  (cytosol)

Genes: OKZ63446.1, OKZ63916.1, OKZ63405.1, OKZ62663.1